One subsystem of 2702.476 (emmamglass/bacterialvaginosis_interactions), a genome-scale metabolic model of Gardnerella vaginalis: 4 reactions and 3 genes.
The model file names no subsystems; reactions are grouped by the subsystem or pathway that their identifiers have in BiGG, VMH, KEGG or MetaCyc, so a group may be only a fragment of its pathway.
Identifiers like gvg:HMPREF0421_21230 are KEGG genes, often of other species, which seem to stand in for this genome's matching genes.

- Propionyl-CoA + ATP + H2CO3 -> D-methylmalonyl-CoA + ADP + Phosphate + H+ in the cytosol. Propionyl-Coa Carboxylase (EC 6.4.1.3), encoded by gvg:HMPREF0421_21230 or gvh:HMPREF9231_0304.
- 2-Oxoglutarate + L-Valine <-> L-Glutamate + 3-Methyl-2-oxobutanoate in the cytosol. Valine Transaminase (EC 2.6.1.42, 2.6.1.6), encoded by gvh:HMPREF9231_0841.
- L-Isoleucine + 2-Oxoglutarate <-> 3MOP + L-Glutamate in the cytosol. Isoleucine Transaminase (EC 2.6.1.42), encoded by gvh:HMPREF9231_0841.
- L-Leucine + 2-Oxoglutarate <-> 4MOP + L-Glutamate in the cytosol. BRANCHED-CHAINAMINOTRANSFERLEU-RXN (EC 2.6.1.42, 2.6.1.6, 2.6.1.67), encoded by gvh:HMPREF9231_0841.

Subsystem: Valine, leucine and isoleucine degradation